Pyrimidine metabolism in Clostridium sp. 28_17
Subsystem of 1896981.0 (lanl/friendlyNets), a genome-scale metabolic model of Clostridium sp. 28_17. It holds 28 reactions and 11 genes.
The model file names no subsystems; reactions are grouped by the subsystem or pathway that their identifiers have in BiGG, VMH, KEGG or MetaCyc, so a group may be only a fragment of its pathway.

reaction | equation | compartment | EC | gene rule | PMID
rxn00364_c0: ATP:CMP phosphotransferase | ATP + CMP + H+ <=> ADP + CDP | cytosol | 2.7.4.14, 2.7.4.25 | OKZ63383.1 | -
rxn06076_c0: 2'-Deoxycytidine diphosphate:oxidized-thioredoxin 2'-oxidoreductase | CDP + trdrd => H2O + dCDP + trdox | cytosol | 1.17.4.1 | - | -
rxn01219_c0: ATP:dCMP phosphotransferase | dCMP + ATP + H+ <=> dCDP + ADP | cytosol | 2.7.4.14, 2.7.4.25 | OKZ63383.1 | -
rxn01705_c0: dCTP:cytidine 5'-phosphotransferase | dCTP + Cytidine <=> CMP + H+ + dCDP | cytosol | 2.7.1.48 | OKZ62880.1 | -
rxn01674_c0: dCTP:uridine 5'-phosphotransferase | Uridine + dCTP <=> H+ + UMP + dCDP | cytosol | 2.7.1.48 | OKZ62880.1 | -
rxn01129_c0: dATP:uridine 5'-phosphotransferase | dATP + Uridine <=> UMP + dADP + H+ | cytosol | 2.7.1.48 | OKZ62880.1 | -
rxn01370_c0: dGTP:uridine 5'-phosphotransferase | dGTP + Uridine <=> H+ + UMP + dGDP | cytosol | 2.7.1.48 | OKZ62880.1 | -
rxn00119_c0: ATP:UMP phosphotransferase | ATP + H+ + UMP <=> ADP + UDP | cytosol | 2.7.4.14, 2.7.4.22, 2.7.4.4 | OKZ62982.1 | -
rxn01679_c0: dUTP:uridine 5'-phosphotransferase | Uridine + dUTP <=> H+ + UMP + dUDP | cytosol | 2.7.1.48 | OKZ62880.1 | -
rxn01706_c0: dUTP:cytidine 5'-phosphotransferase | dUTP + Cytidine <=> dUDP + CMP + H+ | cytosol | 2.7.1.48 | OKZ62880.1 | -
rxn01510_c0: dGTP:cytidine 5'-phosphotransferase | dGTP + Cytidine <=> CMP + H+ + dGDP | cytosol | 2.7.1.48 | OKZ62880.1 | -
rxn01128_c0: dATP:cytidine 5'-phosphotransferase | dATP + Cytidine <=> CMP + H+ + dADP | cytosol | 2.7.1.48 | OKZ62880.1 | -
rxn05289_c0: NADPH:oxidized-thioredoxin oxidoreductase | NADPH + H+ + trdox <=> NADP + trdrd | cytosol | 1.6.4.5, 1.8.1.9 | OKZ62406.1 | -
rxn05235_c0: 2'-Deoxyuridine 5'-triphosphate:oxydized-thioredoxin 2'-oxidoreductase | trdrd + CTP => trdox + H2O + dCTP | cytosol | 1.17.4.2 | OKZ62124.1 or OKZ62287.1 | -
rxn05236_c0: 2'-Deoxyuridine 5'-triphosphate:oxydized-thioredoxin 2'-oxidoreductase | UTP + trdrd => H2O + dUTP + trdox | cytosol | 1.17.4.2 | OKZ62124.1 or OKZ62287.1 | -
rxn01519_c0: dUTP nucleotidohydrolase | H2O + dUTP => PPi + 2 H+ + dUMP | cytosol | 3.6.1.19, 3.6.1.23 | OKZ62888.1 | -
rxn00409_c0: ATP:CDP phosphotransferase | ATP + CDP => ADP + CTP | cytosol | 2.7.4.6 | - | -
rxn01217_c0: dCMP aminohydrolase | H2O + H+ + dCMP => NH3 + dUMP | cytosol | 3.5.4.12 | OKZ63955.1 | -
rxn01516_c0: dTTP:uridine 5'-phosphotransferase | TTP + Uridine => dTDP + H+ + UMP | cytosol | 2.7.1.48 | OKZ62880.1 | -
rxn01146_c0: thymidine:phosphate deoxy-alpha-D-ribosyltransferase | Thymidine + Phosphate <=> Thymine + deoxyribose-1-phosphate | cytosol | 2.4.2.2, 2.4.2.4 | OKZ61992.1 | -
rxn01799_c0: deoxyuridine:orthophosphate 2-deoxy-D-ribosyltransferase | Deoxyuridine + Phosphate <=> Uracil + deoxyribose-1-phosphate | cytosol | 2.4.2.1, 2.4.2.23, 2.4.2.3 | OKZ61992.1 or OKZ61820.1 | -
rxn01366_c0: Uridine:phosphate alpha-D-ribosyltransferase | Phosphate + Uridine <=> Uracil + Ribose 1-phosphate | cytosol | 2.4.2.2, 2.4.2.3 | OKZ61992.1 | -
rxn01648_c0: Cytidine:orthophosphate alpha-D-ribosyltransferase | Phosphate + Cytidine <=> Cytosine + Ribose 1-phosphate | cytosol | 2.4.2.2 | OKZ61992.1 | -
rxn01515_c0: dTTP:cytidine 5'-phosphotransferase | TTP + Cytidine => CMP + H+ + dTDP | cytosol | 2.7.1.48 | OKZ62880.1 | -
rxn00117_c0: ATP:UDP phosphotransferase | ATP + UDP => ADP + UTP | cytosol | 2.7.4.6 | - | -
rxn00712_c0: UTP:uridine 5'-phosphotransferase | UTP + Uridine => UDP + H+ + UMP | cytosol | 2.7.1.48 | OKZ62880.1 | -
rxn00412_c0: UTP:L-glutamine amido-ligase (ADP-forming) | H2O + ATP + L-Glutamine + UTP => ADP + Phosphate + L-Glutamate + CTP + 2 H+ | cytosol | 6.3.4.2 | OKZ62099.1 | -
rxn00410_c0: UTP:ammonia ligase(ADP-forming) | ATP + NH3 + UTP => ADP + Phosphate + CTP + 2 H+ | cytosol | 6.3.4.2 | OKZ62099.1 | -